bin_19 (msysbio/microbetag): Fatty acid synthesis
Organism: an organism or community that the file does not name
4 reactions and 4 genes.
The model file names no subsystems; reactions are grouped by the subsystem or pathway that their identifiers have in BiGG, VMH, KEGG or MetaCyc, so a group may be only a fragment of its pathway.

1. Fatty acid biosynthesis (n-C14:1) (FASC141ACP)
   Dodecanoyl-ACP (n-C12:0ACP) + 2 H+ + Malonyl-[acyl-carrier protein] + NADPH → Acyl carrier protein + CO2 + H2O + NADP+ + Cis-tetradec-7-enoyl-[acyl-carrier protein] (n-C14:1)  (cytosol)
   Genes: c_000000000005_301290_302039__

2. B-ketoacyl synthetase (octadecanoate) (KAS13), EC 2.3.1.41
   Acetyl-CoA + 23 H+ + 8 Malonyl CoA + 16 NADPH → 8 CO2 + 9 CoA + 7 H2O + 16 NADP+ + Octadecanoate (n-C18:0)  (cytosol)
   Genes: (c_000000000005_299512_300759__ and c_000000000005_301290_302039__ and c_000000000005_302017_302949__) or (c_000000000005_299512_300759__ and c_000000000005_301290_302039__ and c_000000000005_302017_302949__ and c_000000000005_302976_303878__)

3. B-ketoacyl synthetase (n-C18:1) (KAS17)
   Acetyl-CoA + 22 H+ + 8 Malonyl CoA + 15 NADPH → 8 CO2 + 9 CoA + 7 H2O + 15 NADP+ + Octadecenoate (n-C18:1)  (cytosol)
   Genes: (c_000000000005_299512_300759__ and c_000000000005_301290_302039__ and c_000000000005_302017_302949__) or (c_000000000005_299512_300759__ and c_000000000005_301290_302039__ and c_000000000005_302017_302949__ and c_000000000005_302976_303878__)

4. B-ketoacyl synthetase (n-C16:1) (KAS7)
   Acetyl-CoA + 19 H+ + 7 Malonyl CoA + 13 NADPH → 7 CO2 + 8 CoA + 6 H2O + Hexadecenoate (n-C16:1) + 13 NADP+  (cytosol)
   Genes: (c_000000000005_299512_300759__ and c_000000000005_301290_302039__ and c_000000000005_302017_302949__) or (c_000000000005_299512_300759__ and c_000000000005_301290_302039__ and c_000000000005_302017_302949__ and c_000000000005_302976_303878__)

Genes: c_000000000005_301290_302039__, c_000000000005_299512_300759__, c_000000000005_302017_302949__, c_000000000005_302976_303878__